One subsystem of Coprococcus_catus_GD_7_kbase_refined (hzauzqy/Exogenous-Nutrients), a genome-scale metabolic model of Pseudocoprococcus catus: 13 reactions and 10 genes.

- cytosine + H2O + H+ → Ammonium + uracil in the cytosol. Cytosine Deaminase (EC 3.5.4.1), encoded by Coprococcus_catus_GD7.fna_assembly.RAST.CDS.588.
- phosphate + Uridine ⇌ alpha-D-Ribose 1-phosphate + uracil in the cytosol. Pyrimidine-Nucleoside Phosphorylase (Uracil) (EC 2.4.2.2, 2.4.2.3), encoded by Coprococcus_catus_GD7.fna_assembly.RAST.CDS.2735.
- dCMP + H2O + H+ → dUMP + Ammonium in the cytosol. dCMP deaminase irreversible, encoded by Coprococcus_catus_GD7.fna_assembly.RAST.CDS.745.
- dUMP + H2O → Deoxyuridine + phosphate in the cytosol. 5-Nucleotidase (dUMP) (EC 3.1.3.5, 3.1.3.89), encoded by Coprococcus_catus_GD7.fna_assembly.RAST.CDS.2040 or Coprococcus_catus_GD7.fna_assembly.RAST.CDS.3243 or Coprococcus_catus_GD7.fna_assembly.RAST.CDS.1682.
- dUTP + H2O → dUMP + H+ + Diphosphate in the cytosol. DUTP Diphosphatase (EC 3.6.1.-, 3.6.1.23, 3.6.1.9), encoded by Coprococcus_catus_GD7.fna_assembly.RAST.CDS.2592 or Coprococcus_catus_GD7.fna_assembly.RAST.CDS.2670.
- 5-Methylcytosine + H2O + H+ → Ammonium + Thymine in the cytosol. 5-Methylcytosine aminohydrolase, encoded by Coprococcus_catus_GD7.fna_assembly.RAST.CDS.588.
- dCMP + H2O → Deoxycytidine + phosphate in the cytosol. 5-Nucleotidase (dCMP) (EC 3.1.3.5, 3.1.3.89), encoded by Coprococcus_catus_GD7.fna_assembly.RAST.CDS.3243 or Coprococcus_catus_GD7.fna_assembly.RAST.CDS.2040 or Coprococcus_catus_GD7.fna_assembly.RAST.CDS.1682.
- Deoxycytidine + H2O + H+ → Deoxyuridine + Ammonium in the cytosol. Deoxycytidine Deaminase (EC 3.5.4.5), encoded by Coprococcus_catus_GD7.fna_assembly.RAST.CDS.2736.
- CMP + H2O → Cytidine + phosphate in the cytosol. 5-Nucleotidase (CMP) (EC 3.1.3.5, 3.1.3.91), encoded by Coprococcus_catus_GD7.fna_assembly.RAST.CDS.1682 or Coprococcus_catus_GD7.fna_assembly.RAST.CDS.3243 or Coprococcus_catus_GD7.fna_assembly.RAST.CDS.2040.
- Cytidine + H2O + H+ → Ammonium + Uridine in the cytosol. Cytidine Deaminase (EC 3.5.4.5), encoded by Coprococcus_catus_GD7.fna_assembly.RAST.CDS.2736.
- dTMP + H2O → phosphate + Thymidine in the cytosol. 5-Nucleotidase (dTMP) (EC 3.1.3.35, 3.1.3.5, 3.1.3.89), encoded by Coprococcus_catus_GD7.fna_assembly.RAST.CDS.2040 or Coprococcus_catus_GD7.fna_assembly.RAST.CDS.3243 or Coprococcus_catus_GD7.fna_assembly.RAST.CDS.1682.
- H2O + P1,P4-Bis(5-uridyl) tetraphosphate; UppppU ⇌ 2 H+ + UMP + UTP in the cytosol. P1,P4-Bis(5-nucleosyl)-tetraphosphate nucleotidohydrolase, encoded by Coprococcus_catus_GD7.fna_assembly.RAST.CDS.1260.
- H2O + UMP → phosphate + Uridine in the cytosol. 5-Nucleotidase (UMP) (EC 3.1.3.5), encoded by Coprococcus_catus_GD7.fna_assembly.RAST.CDS.1682 or Coprococcus_catus_GD7.fna_assembly.RAST.CDS.3243 or Coprococcus_catus_GD7.fna_assembly.RAST.CDS.2040.

Subsystem: Pyrimidine catabolism